One subsystem of Pseudomonas_E_qingdaonensis_S5_bc5_testmultiplegenomes (TheMEMOLab/SalmonMicrobialGenomeAtlas_SMGA), a genome-scale metabolic model of an organism or community that the file does not name: 13 reactions and 11 genes.

reaction | equation | compartment | EC | gene rule | PMID
Erythrose 4-phosphate dehydrogenase | D-Erythrose 4-phosphate + H2O + NAD+ <-> 4-Phospho-D-erythronate + 2 H+ + NADH | cytosol | 1.2.1.72 | Pseudomonas_E_qingdaonensis_S5_bc5__testmultiplegenomes.RAST.CDS.5786 | -
Erythronate 4-phosphate (4per) dehydrogenase | 4-Phospho-D-erythronate + NAD+ <-> H+ + NADH + 2-Oxo-3-hydroxy-4-phosphobutanoate | cytosol | 1.1.1.290 | Pseudomonas_E_qingdaonensis_S5_bc5__testmultiplegenomes.RAST.CDS.3187 or Pseudomonas_E_qingdaonensis_S5_bc5__testmultiplegenomes.RAST.CDS.3186 | -
O-Phospho-4-hydroxy-L-threonine:2-oxoglutarate aminotransferase | L-glutamate + 2-Oxo-3-hydroxy-4-phosphobutanoate <-> 2-Oxoglutarate + O-Phospho-4-hydroxy-L-threonine | cytosol | 2.6.1.52 | Pseudomonas_E_qingdaonensis_S5_bc5__testmultiplegenomes.RAST.CDS.3478 or Pseudomonas_E_qingdaonensis_S5_bc5__testmultiplegenomes.RAST.CDS.3479 | -
4-Hydroxy-L-threonine synthase | H2O + O-Phospho-4-hydroxy-L-threonine -> 4-Hydroxy-L-threonine + phosphate | cytosol | 4.2.3, 4.2.3.1 | Pseudomonas_E_qingdaonensis_S5_bc5__testmultiplegenomes.RAST.CDS.378 or Pseudomonas_E_qingdaonensis_S5_bc5__testmultiplegenomes.RAST.CDS.377 | -
NAD-dependent threonine 4-phosphate dehydrogenase | NAD+ + O-Phospho-4-hydroxy-L-threonine <-> 2-Amino-3-oxo-4-phosphonooxybutyrate + H+ + NADH | cytosol | - | Pseudomonas_E_qingdaonensis_S5_bc5__testmultiplegenomes.RAST.CDS.4615 | -
4-(phosphonooxy)threonine:NAD oxidoreductase | NAD+ + O-Phospho-4-hydroxy-L-threonine <-> 3-Amino-2-oxopropyl phosphate + CO2 + NADH | cytosol | - | Pseudomonas_E_qingdaonensis_S5_bc5__testmultiplegenomes.RAST.CDS.4615 | -
pyridoxine 5-phosphate synthase | 3-Amino-2-oxopropyl phosphate + 1-deoxy-D-xylulose 5-phosphate -> 2 H2O + H+ + Pyridoxine 5-phosphate + phosphate | cytosol | - | Pseudomonas_E_qingdaonensis_S5_bc5__testmultiplegenomes.RAST.CDS.3812 | -
Pyridoxine 5-Phosphate Oxidase | O2 + Pyridoxine 5-phosphate -> Hydrogen peroxide + Pyridoxal 5-phosphate | cytosol | - | Pseudomonas_E_qingdaonensis_S5_bc5__testmultiplegenomes.RAST.CDS.3692 | -
pyridoxine 5-phosphate oxidase (anaerboic | NAD+ + Pyridoxine 5-phosphate -> H+ + NADH + Pyridoxal 5-phosphate | cytosol | - | - | -
Pyridoxamine Kinase | ATP + Pyridoxamine -> ADP + H+ + Pyridoxamine 5-phosphate | cytosol | 2.7.1.35 | Pseudomonas_E_qingdaonensis_S5_bc5__testmultiplegenomes.RAST.CDS.5139 | -
Pyridoxamine 5-Phosphate Oxidase | H2O + O2 + Pyridoxamine 5-phosphate -> Hydrogen peroxide + Ammonium + Pyridoxal 5-phosphate | cytosol | - | Pseudomonas_E_qingdaonensis_S5_bc5__testmultiplegenomes.RAST.CDS.3692 | -
Pyridoxal Kinase | ATP + Pyridoxal -> ADP + H+ + Pyridoxal 5-phosphate | cytosol | 2.7.1.35 | Pseudomonas_E_qingdaonensis_S5_bc5__testmultiplegenomes.RAST.CDS.5139 | -
Pyridoxine Kinase | ATP + Pyridoxine -> ADP + H+ + Pyridoxine 5-phosphate | cytosol | 2.7.1.35 | Pseudomonas_E_qingdaonensis_S5_bc5__testmultiplegenomes.RAST.CDS.5139 | -

Genes: Pseudomonas_E_qingdaonensis_S5_bc5__testmultiplegenomes.RAST.CDS.378, Pseudomonas_E_qingdaonensis_S5_bc5__testmultiplegenomes.RAST.CDS.377, Pseudomonas_E_qingdaonensis_S5_bc5__testmultiplegenomes.RAST.CDS.5786, Pseudomonas_E_qingdaonensis_S5_bc5__testmultiplegenomes.RAST.CDS.3478, Pseudomonas_E_qingdaonensis_S5_bc5__testmultiplegenomes.RAST.CDS.3479, Pseudomonas_E_qingdaonensis_S5_bc5__testmultiplegenomes.RAST.CDS.3692, Pseudomonas_E_qingdaonensis_S5_bc5__testmultiplegenomes.RAST.CDS.3812, Pseudomonas_E_qingdaonensis_S5_bc5__testmultiplegenomes.RAST.CDS.3187, Pseudomonas_E_qingdaonensis_S5_bc5__testmultiplegenomes.RAST.CDS.3186, Pseudomonas_E_qingdaonensis_S5_bc5__testmultiplegenomes.RAST.CDS.4615, Pseudomonas_E_qingdaonensis_S5_bc5__testmultiplegenomes.RAST.CDS.5139

Subsystem: Vitamin B6 metabolism